Mergem of iABA974 (mergem v1.1.0) (AzizBenA/iABA974_SoF1_GEM): Exchange and demand reactions
Organism: an organism or community that the file does not name
22 reactions.

Boundary reactions, extracellular space, closed by default: N 2 methyl 3 5 dinitrophenyl 4 methyl 3 5 dinitroaniline; N N bis 3 5 dinitrotolyl amine; 5'-deoxyribose; Arbutin 6-phosphate; Dextrin; Enterochelin; Fe(III)dicitrate; Ferrypyoverdine P putida KT2440 specific; Fe-enterobactin; L-fuculose; Alpha D-glucose; Hexanesulfonate; Maltoheptaose; L methionine R oxide; Propanoyl phosphate; Pyoverdine P putida specific; Salmochelin-S4; Salmochelin-S4-Fe-III; Siroheme.

Boundary reactions, cytosol, leaves the system: 2-Octaprenyl-6-hydroxyphenol; P-Cresol; Heme O C49H56FeN4O5.